907.0 (lanl/friendlyNets): biotin biosynthesis I
Organism: Megasphaera elsdenii
6 reactions and 4 genes.
The model file names no subsystems; reactions are grouped by the subsystem or pathway that their identifiers have in BiGG, VMH, KEGG or MetaCyc, so a group may be only a fragment of its pathway.

- Malonyl-acp-methyl-ester + Malonyl-acyl-carrierprotein- ⇌ CO2 + ACP + 3-Ketoglutaryl-ACP-methyl-ester in the cytosol. 3-oxo-glutaryl-[acp] methyl ester synthase, encoded by WP_014015037.1.
- 3-Ketoglutaryl-ACP-methyl-ester + NADPH + H+ ⇌ 3-Hydroxyglutaryl-ACP-methyl-ester + NADP in the cytosol. 3-oxo-glutaryl-[acp] methyl ester reductase (EC 1.1.1.100), encoded by WP_014015040.1.
- 3-Hydroxyglutaryl-ACP-methyl-ester → Enoylglutaryl-ACP-methyl-esters + H2O in the cytosol. RXN-11477 (EC 4.2.1.59), encoded by WP_027894716.1.
- 3-Ketopimeloyl-ACP-methyl-esters + NADPH + H+ ⇌ NADP + 3-hydroxypimeloyl-ACP-methyl-esters in the cytosol. 3-oxo-pimeloyl-[acp] methyl ester reductase (EC 1.1.1.100), encoded by WP_014015040.1.
- 3-hydroxypimeloyl-ACP-methyl-esters → Enoylpimeloyl-ACP-methyl-esters + H2O in the cytosol. RXN-11481 (EC 4.2.1.59), encoded by WP_027894716.1.
- 2 S-Adenosyl-L-methionine + L-Cysteine + Dethiobiotin → L-Alanine + 2 L-Methionine + BIOT + 2 5'-Deoxyadenosine in the cytosol. biotin synthase (EC 2.8.1.6), encoded by WP_027895661.1.